Cysteine and methionine metabolism in an organism or community that the file does not name
Subsystem of iVnat (biosustain/iVnat), a genome-scale metabolic model of an organism or community that the file does not name. It holds 20 reactions and 34 genes.
The model file names no subsystems; reactions are grouped by the subsystem or pathway that their identifiers have in BiGG, VMH, KEGG or MetaCyc, so a group may be only a fragment of its pathway.

1. acetyl CoA L serine O acetyltransferase (rxn00423_c0), EC 2.3.1.30
   Acetyl_CoA + L_Serine -> CoA + O Acetyl L serine  (cytosol_0)
   Genes: PN96_RS14615

2. O3 acetyl L serine hydrogen sulfide 2 amino 2 carboxyethyltransferase (rxn00649_c0), EC 2.5.1.47, 2.5.1.65
   O Acetyl L serine + H2S -> Acetate + L_Cysteine  (cytosol_0)
   Genes: (PN96_RS08935_CDS_1 or PN96_RS09630) or PN96_RS08935

3. O-Acetyl-L-homoserine succinate-lyase (adding cysteine) (rxn02302_c0), EC 2.5.1.48
   L_Cysteine + O Acetyl L homoserine <-> H plus + Acetate + Cystathionine  (cytosol_0)
   Genes: PN96_RS14975 or PN96_RS14975_CDS_1

4. 3-Mercaptolactate:NAD+ oxidoreductase (rxn02228_c0), EC 1.1.1.27
   3_Mercaptolactate + NAD <-> NADH + Mercaptopyruvate + H plus  (cytosol_0)
   Genes: PN96_RS15555 or PN96_RS17015

5. 3-Mercaptopyruvate:cyanide sulfurtransferase (rxn02229_c0), EC 2.8.1.2
   Sulfite + Mercaptopyruvate <-> Pyruvate + H2S2O3  (cytosol_0)
   Genes: PN96_RS08015

6. 3-sulfolactate bisulfite-lyase (rxn07449_c0), EC 4.4.1.24
   3_Sulfolactate <-> Sulfite + Pyruvate  (cytosol_0)
   Genes: PN96_RS17965_CDS_1 or PN96_RS03285_CDS_1 or PN96_RS16825_CDS_1 or PN96_RS16825 or PN96_RS03285 or PN96_RS21510

7. O acetyl L homoserine acetate lyase L homocysteine forming (rxn06078_c0)
   H2S2O3 + O Acetyl L homoserine + trdrd -> Sulfite + Homocysteine + trdox + H plus + Acetate  (cytosol_0)
   Genes: PN96_RS17345 or PN96_RS10515

8. S-Adenosyl-L-methionine:L-homocysteine S-methyltransferase (rxn00452_c0), EC 2.1.1.10
   Homocysteine + S Adenosyl L methionine -> S Adenosyl homocysteine + H plus + L_Methionine  (cytosol_0)
   Genes: PN96_RS06555 or PN96_RS21650

9. S-Adenosyl-L-homocysteine homocysteinylribohydrolase (rxn00143_c0), EC 3.2.2.9
   S Adenosyl homocysteine + H2O <-> Adenine + S_Ribosylhomocysteine  (cytosol_0)
   Genes: PN96_RS11270 and PN96_RS11270

10. Methylthioadenosine methylthioribohydrolase (rxn01021_c0), EC 3.2.2.16, 3.2.2.9
   5_Methylthioadenosine + H2O <-> 5 Methylthio D ribose + Adenine  (cytosol_0)
   Genes: PN96_RS11270 and PN96_RS11270

11. S-Adenosyl-L-homocysteine hydrolase (rxn00141_c0), EC 3.3.1.1
   S Adenosyl homocysteine + H2O <-> Homocysteine + Adenosine  (cytosol_0)
   Genes: PN96_RS09210_CDS_1 or PN96_RS03850

12. 5 Methyltetrahydropteroyltri L glutamate L homocysteine S methyltransferase (rxn03052_c0), EC 2.1.1.14
   Homocysteine + 5 Methyltetrahydropteroyltri L glutamate <-> Tetrahydropteroyltri L glutamate + L_Methionine  (cytosol_0)
   Genes: PN96_RS19260 or PN96_RS03895

13. ATP L methionine S adenosyltransferase (rxn00126_c0), EC 2.5.1.6
   H2O + ATP + L_Methionine -> PPi + S Adenosyl L methionine + H plus + Phosphate  (cytosol_0)
   Genes: PN96_RS00900

14. L-methionine:oxidized-thioredoxin S-oxidoreductase (rxn06077_c0), EC 1.8.4.13, 1.8.4.14
   trdox + H2O + L_Methionine <-> L Methionine S oxide + trdrd  (cytosol_0)
   Genes: PN96_RS17475 or PN96_RS11930 or PN96_RS17200

15. 5-Methyltetrahydrofolate:L-homocysteine S-methyltransferase (rxn00693_c0), EC 2.1.1.13
   Homocysteine + 5_Methyltetrahydrofolate <-> L_Methionine + Tetrahydrofolate  (cytosol_0)
   Genes: PN96_RS00265

16. L Cysteine hydrogen sulfide lyase deaminating pyruvate forming (rxn00566_c0), EC 4.1.99.1, 4.4.1.1, 4.4.1.28
   H2O + L_Cysteine -> NH3 + H plus + Pyruvate + H2S  (cytosol_0)
   Genes: PN96_RS07710_CDS_1 or PN96_RS07710 or PN96_RS22415

17. O4 succinyl L homoserine hydrogen sulfide S 3 amino 3 carboxypropyltransferase (rxn05957_c0), EC 2.5.1.-, 2.5.1.48
   O Succinyl L homoserine + H2S -> Homocysteine + Succinate  (cytosol_0)
   Genes: PN96_RS10515

18. O acetyl L homoserine hydrogen sulfide S 3 amino 3 carboxypropyltransferase (rxn00952_c0), EC 2.5.1.49, 4.2.99.10
   O Acetyl L homoserine + H2S -> Homocysteine + Acetate  (cytosol_0)
   Genes: PN96_RS17345 or PN96_RS10515

19. Succinyl-CoA:L-homoserine O-succinyltransferase (rxn01304_c0), EC 2.3.1.46
   L_Homoserine + Succinyl_CoA -> CoA + O Succinyl L homoserine  (cytosol_0)
   Genes: PN96_RS05150_CDS_1 or PN96_RS05150

20. O Succinyl L homoserine succinate lyase deaminating 2 oxobutanoate forming (rxn00740_c0), EC 2.5.1.48, 4.3.1.-
   H2O + O Succinyl L homoserine -> 2_Oxobutyrate + NH3 + H plus + Succinate  (cytosol_0)
   Genes: PN96_RS14975_CDS_1 or PN96_RS14975

Genes: PN96_RS14615, PN96_RS11270, PN96_RS06555, PN96_RS21650, PN96_RS08935_CDS_1, PN96_RS09630, PN96_RS08935, PN96_RS10515, PN96_RS17345, PN96_RS19260, PN96_RS03895, PN96_RS07710_CDS_1, PN96_RS07710, PN96_RS22415, PN96_RS00900, PN96_RS14975_CDS_1, PN96_RS14975, PN96_RS08015, PN96_RS17475, PN96_RS11930, PN96_RS17200, PN96_RS15555, PN96_RS17015, PN96_RS17965_CDS_1, PN96_RS03285_CDS_1, PN96_RS16825_CDS_1, PN96_RS16825, PN96_RS03285, PN96_RS21510, PN96_RS00265, PN96_RS09210_CDS_1, PN96_RS03850, PN96_RS05150_CDS_1, PN96_RS05150